Cysteine and methionine metabolism in an organism or community that the file does not name
Subsystem of 2025-01-21-gap-filled-all-independent (C-CoMP-STC/GEM-mit1002), a genome-scale metabolic model of an organism or community that the file does not name. It holds 13 reactions and 11 genes.
The model file names no subsystems; reactions are grouped by the subsystem or pathway that their identifiers have in BiGG, VMH, KEGG or MetaCyc, so a group may be only a fragment of its pathway.

reaction | equation | compartment | EC | gene rule | PMID
rxn00423_c0: acetyl-CoA:L-serine O-acetyltransferase | Acetyl-CoA + L-Serine -> CoA + O-Acetyl-L-serine | cytosol | 2.3.1.30 | 148_gene | -
rxn00649_c0: O3-acetyl-L-serine:hydrogen-sulfide 2-amino-2-carboxyethyltransferase | H2S + O-Acetyl-L-serine -> Acetate + L-Cysteine | cytosol | 2.5.1.65, 2.5.1.47 | 2152_gene | -
rxn00647_c0: L-Cysteine:2-oxoglutarate aminotransferase | 2-Oxoglutarate + L-Cysteine <-> L-Glutamate + Mercaptopyruvate | cytosol | 2.6.1.1, 2.6.1.3 | 2183_gene | -
rxn01757_c0: L-Cysteate:2-oxoglutarate aminotransferase | 2-Oxoglutarate + L-Cysteate <-> L-Glutamate + 3-Sulfopyruvate | cytosol | 2.6.1.1 | 2183_gene | -
rxn01021_c0: Methylthioadenosine methylthioribohydrolase | H2O + 5-Methylthioadenosine <-> Adenine + 5-Methylthio-D-ribose | cytosol | 3.2.2.16, 3.2.2.9 | 3037_gene | -
rxn00143_c0: S-Adenosyl-L-homocysteine homocysteinylribohydrolase | H2O + S-Adenosyl-homocysteine <-> Adenine + S-Ribosylhomocysteine | cytosol | 3.2.2.9 | 3037_gene | -
rxn01304_c0: Succinyl-CoA:L-homoserine O-succinyltransferase | Succinyl-CoA + L-Homoserine -> CoA + O-Succinyl-L-homoserine | cytosol | 2.3.1.46 | 1084_gene | -
rxn05957_c0: O4-succinyl-L-homoserine:hydrogen sulfide S-(3-amino-3-carboxypropyl)transferase | H2S + O-Succinyl-L-homoserine -> Succinate + Homocysteine | cytosol | 2.5.1.48, 2.5.1.- | - | - Closed in the default model.
rxn03052_c0: 5-Methyltetrahydropteroyltri-L-glutamate:L-homocysteine S-methyltransferase | Homocysteine + 5-Methyltetrahydropteroyltri-L-glutamate <-> L-Methionine + Tetrahydropteroyltri-L-glutamate | cytosol | 2.1.1.14 | 2265_gene | -
rxn06077_c0: L-methionine:oxidized-thioredoxin S-oxidoreductase | H2O + L-Methionine + trdox <-> L-Methionine S-oxide + trdrd | cytosol | 1.8.4.13, 1.8.4.14 | (2968_gene and 3315_gene) or 1942_gene | -
rxn00693_c0: 5-Methyltetrahydrofolate:L-homocysteine S-methyltransferase | Homocysteine + 5-Methyltetrahydrofolate <-> L-Methionine + Tetrahydrofolate | cytosol | 2.1.1.13 | 1085_gene and 1086_gene | -
rxn00126_c0: ATP:L-methionine S-adenosyltransferase | H2O + ATP + L-Methionine -> Phosphate + PPi + S-Adenosyl-L-methionine + H+ | cytosol | 2.5.1.6 | - | -
rxn00141_c0: S-Adenosyl-L-homocysteine hydrolase | H2O + S-Adenosyl-homocysteine -> Homocysteine + Adenosine | cytosol | 3.3.1.1 | - | - Closed in the default model.